P.putidaF1_draft.xml (federatedcloud/DouglasMetabolicModels): Nicotinate and Nicotinamide
Organism: an organism or community that the file does not name
8 reactions and 8 genes.

- L Aspartate + O2 => H + Hydrogen peroxide + Iminoaspartate in the cytosol. L aspartate oxidase (EC 1.4.3.16), encoded by Pput_4295.
- Dihydroxyacetone phosphate + Iminoaspartate => 2 H2O + Phosphate + Quinolinate in the cytosol. quinolinate synthase (EC 2.5.1.72), encoded by Pput_1260.
- 2 H + 5 Phospho alpha D ribose 1 diphosphate + Quinolinate => CO2 + Nicotinate D ribonucleotide + Diphosphate in the cytosol. nicotinate nucleotide diphosphorylase carboxylating (EC 2.4.2.19), encoded by Pput_0810.
- ATP + H + Nicotinate D ribonucleotide <=> Deamino NAD + Diphosphate in the cytosol. nicotinate nucleotide adenylyltransferase (EC 2.7.7.18), encoded by Pput_4685.
- ATP + Deamino NAD + L Glutamine + H2O => AMP + L Glutamate + H + NAD+ + Diphosphate in the cytosol. NAD synthase glutamine hydrolysing (EC 6.3.5.1), encoded by Pput_4747.
- ATP + NAD+ => ADP + H + NADP+ in the cytosol. NAD kinase (EC 2.7.1.23), encoded by Pput_3730.
- ATP + H2O + Nicotinate + 5 Phospho alpha D ribose 1 diphosphate => ADP + Nicotinate D ribonucleotide + Phosphate + Diphosphate in the cytosol. nicotinic acid mononucleotide pyrophosphorylase (EC 2.4.2.11), encoded by Pput_4746.
- NAD+ + Nicotinamide adenine dinucleotide phosphate reduced <=> Nicotinamide adenine dinucleotide reduced + NADP+ in the cytosol. NAD P transhydrogenase B specific (EC 1.6.1.1), encoded by Pput_3591.